One subsystem of LPlantarum (Anna-cell/mimeco), a genome-scale metabolic model of an organism or community that the file does not name: 7 reactions and 4 genes.

1. pyruvate:NAD+ 2-oxidoreductase (CoA-acetylating), EC 1.8.1.4, 1.6.4.3
   Pyruvate + NAD + CoA -> CO2 + NADH + Acetyl-CoA  (cytosol)
   Genes: (WP_003639044.1 and WP_022638187.1) or WP_003640822.1 or WP_003644592.1

2. glycine synthase, EC 1.8.1.4, 1.6.4.3
   NAD + Glycine + Tetrahydrofolate -> CO2 + NADH + NH3 + 5-10-Methylenetetrahydrofolate  (cytosol)
   Genes: WP_003640822.1

3. Dihydrolipoamide:NAD+ oxidoreductase, EC 1.8.1.4, 1.6.4.3
   NAD + Dihydrolipoamide <-> H+ + NADH + Lipoamide  (cytosol)
   Genes: WP_003640822.1

4. 2-oxoadipate dehydrogenase complex, EC 1.8.1.4, 1.6.4.3
   H+ + NAD + CoA + 2-Oxoadipate -> CO2 + NADH + Glutaryl-CoA  (cytosol)
   Genes: WP_003640822.1 or WP_003644592.1

5. dihydrolipoylprotein:NAD+ oxidoreductase, EC 1.8.1.4, 1.6.4.3
   NAD + Dihydrolipolprotein <-> H+ + NADH + Lipoylprotein  (cytosol)
   Genes: WP_003640822.1

6. 2-Oxoglutarate dehydrogenase complex, EC 1.8.1.4, 1.6.4.3
   NAD + CoA + 2-Oxoglutarate -> CO2 + NADH + Succinyl-CoA  (cytosol)
   Genes: WP_003640822.1 or WP_003644592.1

7. enzyme N6-(dihydrolipoyl)lysine:NAD+ oxidoreductase, EC 1.8.1.4, 1.6.4.3
   NAD + Dihydrolipoamide-E <-> H+ + NADH + Enzyme N6-(lipoyl)lysine  (cytosol)
   Genes: WP_003640822.1

Genes: WP_003639044.1, WP_022638187.1, WP_003640822.1, WP_003644592.1

Subsystem: glycine cleavage